Reactions with no subsystem in Hyphomicrobium denitrificans (strain ATCC 51888 / DSM 1869 / NCIB 11706 / TK 0415) (part 1 of 5)
Subsystem of Path2Models BMID000000140900, a genome-scale metabolic model of Hyphomicrobium denitrificans (strain ATCC 51888 / DSM 1869 / NCIB 11706 / TK 0415). It holds 670 reactions and 471 genes.

- prop-2-ynal + pyrroloquinoline quinol(3-) <-> prop-2-yn-1-ol + pyrroloquinoline quinone in the intracellular. R05062 (EC 1.1.2.8, 1.1.99.8), encoded by Hden_0340.
- coenzyme M + Coenzyme B <-> CoM-S-S-CoB(4-) in the intracellular. Coenzyme B:coenzyme M:methanophenazine oxidoreductase (EC 1.8.98.1), encoded by Hden_0690 or Hden_0694 or Hden_0689 or Hden_0693 or Hden_0691.
- methanophenazine + coenzyme M + coenzyme B(3-) <-> CoM-S-S-CoB(4-) + dihydromethanophenazine in the intracellular. MNXR8196_i (EC 1.8.98.1), encoded by MetaCyc_GIWL_700_MONOMER or MetaCyc_GIWL_701_MONOMER.
- H2O + cystathionine <-> homocysteine zwitterion + NH4(+) + pyruvate in the intracellular. Cystathionine L-homocysteine-lyase (deaminating) (EC 4.4.1.8), encoded by Hden_1082.
- H(+) + 2 L-methionine zwitterion <-> S-methyl-L-methionine zwitterion + homocysteine zwitterion in the intracellular. MNXR2930_i (EC 2.1.1.10), encoded by MetaCyc_GIWL_1821_MONOMER.
- 2 H(+) + carbamoyl phosphate(2-) + 2 ADP + phosphate <-> NH4(+) + 2 ATP + bicarbonate in the intracellular. R07641 (EC 6.3.4.16, 6.3.5.5), encoded by MetaCyc_GIWL_1833_MONOMER or MetaCyc_GIWL_1837_MONOMER or MetaCyc_GIWL_2268_MONOMER.
- ATP + bicarbonate + Holo-[carboxylase] <-> Carboxybiotin-carboxyl-carrier protein + ADP + phosphate in the intracellular. biotin-carboxyl-carrier-protein:carbon-dioxide ligase (ADP-forming) (EC 6.3.4.14), encoded by Hden_0837 or Hden_0838 or Hden_2317 or Hden_3176.
- acetyl-CoA(4-) + Carboxybiotin-carboxyl-carrier protein <-> malonyl-CoA(5-) + Holo-[carboxylase] in the intracellular. Acetyl-CoA:carbon-dioxide ligase (ADP-forming) (EC 6.4.1.2), encoded by Hden_0837 or Hden_0838 or Hden_2317 or Hden_3176.
- H(+) + a carboxylated-biotinylated [BCCP dimer] + ADP + phosphate <-> ATP + bicarbonate + a biotinylated [BCCP dimer] in the intracellular. MNXR20175_i (EC 6.3.4.14), encoded by MetaCyc_GIWL_845_MONOMER.
- oxaloacetate + phosphate <-> bicarbonate + phosphoenolpyruvate in the intracellular. MNXR6776_i (EC 4.1.1.31), encoded by MetaCyc_GIWL_3191_MONOMER.
- H(+) + ADP + phosphate + (S)-methylmalonyl-CoA <-> ATP + bicarbonate + propanoyl-CoA in the intracellular. MNXR62080_i (EC 6.4.1.3), encoded by MetaCyc_GIWL_1520_MONOMER.
- H(+) + NADH(2-) + bicarbonate + propanoyl-CoA <-> CoA + H2O + NAD(+) + (S)-methylmalonate semialdehyde in the intracellular. MNXR62331_i (EC 1.2.1.27), encoded by MetaCyc_GIWL_984_MONOMER.
- (R)-methylmalonate-semialdehyde <-> (S)-methylmalonate semialdehyde in the intracellular. RXN-14056, no gene assigned.
- H2O + prop-2-ynal + NAD(+) <-> 2 H(+) + NADH(2-) + propynoate in the intracellular. 2-Propyn-1-al:NAD+ oxidoreductase (EC 1.2.1.3), encoded by Hden_2315.
- CoA + pyruvate + NAD(+) <-> NADH(2-) + CO(2) + acetyl-CoA(4-) in the intracellular. pyruvate:NAD+ 2-oxidoreductase (CoA-acetylating) (EC 1.2.1.-, 1.2.1.51, 1.2.4.1, 1.8.1.4, 2.3.1.12), encoded by Hden_0784 or Hden_0785 or Hden_0786 or Hden_0791 or Hden_0894 or Hden_0895 or Hden_0896 or Hden_1300 or Hden_3225 or MetaCyc_GIWL_903_MONOMER.
- H(+) + CoA + H2O + N-acetylglutaminylglutamine <-> acetyl-CoA(4-) + 2 L-glutamine zwitterion in the intracellular. MNXR63000_i, no gene assigned.
- CoA + CO(2) + an acetoacetyl-[acp] <-> acetyl-CoA(4-) + a malonyl-[acp] in the intracellular. MNXR19386_i (EC 2.3.1.180), encoded by MetaCyc_GIWL_3239_MONOMER or MetaCyc_GIWL_3483_MONOMER.
- a 3-oxo-petroslinoyl-[acp] + CO(2) + holo-[acyl-carrier protein] <-> a Δ4-hexadecenoyl-[acp] + a malonyl-[acp] in the intracellular. MNXR37790_i, no gene assigned.
- a 3-oxo-glutaryl-[acp] methyl ester + CoA + CO(2) <-> a malonyl-[acp] + malonyl-CoA methyl ester in the intracellular. MNXR62388_i (EC 2.3.1.180), encoded by MetaCyc_GIWL_3239_MONOMER or MetaCyc_GIWL_3483_MONOMER.
- H(+) + holo-[acyl-carrier protein] + malonyl-CoA <-> CoA + a malonyl-[acp] in the intracellular. MNXR62017_i (EC 2.3.1.39), encoded by MetaCyc_GIWL_1731_MONOMER.
- a cis-Δ3-decenoyl-[acp] + a malonyl-[acp] <-> a 3-oxo-cis-Δ5-dodecenoyl-[acp] + CO(2) + holo-[acyl-carrier protein] in the intracellular. MNXR37931_i, encoded by MetaCyc_GIWL_1728_MONOMER.
- H(+) + a 3-oxo-cis-Δ5-dodecenoyl-[acp] + NADPH <-> a 3R-hydroxy cis Δ5-dodecenoyl-[acp] + NADP(+) in the intracellular. MNXR24130_i (EC 1.1.1.100), encoded by MetaCyc_GIWL_1730_MONOMER.
- a trans-Δ3-cis-Δ5-dodecenoyl-[acp] + H2O <-> a 3R-hydroxy cis Δ5-dodecenoyl-[acp] in the intracellular. MNXR24131_i (EC 4.2.1.59), encoded by MetaCyc_GIWL_1932_MONOMER.
- H(+) + an enoylglutaryl-[acp] methyl ester + NADPH <-> a glutaryl-[acp] methyl ester + NADP(+) in the intracellular. MNXR21508_i (EC 1.3.1.10), no gene assigned.
- a 3-oxo-pimelyl-[acp] methyl ester + CO(2) + holo-[acyl-carrier protein] <-> a glutaryl-[acp] methyl ester + a malonyl-[acp] in the intracellular. MNXR37413_i (EC 2.3.1.41), encoded by MetaCyc_GIWL_1310_MONOMER.
- a cis-delta15-C34:1-[acp] + a malonyl-[acp] <-> a cis-delta17-3-oxo-C36:1-[acp] + CO(2) + holo-[acyl-carrier protein] in the intracellular. MNXR64084_i (EC 2.3.1.41), encoded by MetaCyc_GIWL_1310_MONOMER.
- H(+) + a cis-delta17-3-oxo-C36:1-[acp] + NADPH <-> a cis-delta17-3-hydroxyC36:1-[acp] + NADP(+) in the intracellular. MNXR64086_i (EC 1.1.1.100), encoded by MetaCyc_GIWL_1730_MONOMER.
- H(+) + an enoylpimelyl-[acp] methyl ester + NADPH <-> a pimelyl-[acp] methyl ester + NADP(+) in the intracellular. MNXR21512_i (EC 1.3.1.10), no gene assigned.
- H(+) + a pimelyl-[acp] + methanol <-> a pimelyl-[acp] methyl ester + H2O in the intracellular. MNXR21513_i (EC 3.1.1.85), encoded by MetaCyc_GIWL_2556_MONOMER.
- H(+) + oxalatosuccinate(3-) + NADPH <-> D-threo-isocitrate(3-) + NADP(+) in the intracellular. MNXR5632_i (EC 1.1.1.-, 1.1.1.42), encoded by MetaCyc_GIWL_2150_MONOMER.
- D-threo-isocitrate(3-) + NADP(+) <-> CO(2) + 2-oxoglutarate + NADPH in the intracellular. MNXR3069_i (EC 1.1.1.42), encoded by MetaCyc_GIWL_2150_MONOMER.
- CoA + 2-oxoglutarate + NAD(+) <-> NADH(2-) + CO(2) + succinyl-CoA(5-) in the intracellular. 2-Oxoglutarate dehydrogenase complex (EC 1.2.1.52, 1.2.4.2, 1.8.1.4, 2.3.1.61), encoded by Hden_0791 or Hden_0896 or Hden_1300 or Hden_3225 or Hden_3226 or Hden_3227.
- 2 H(+) + 2-oxoglutarate + Enzyme N6-(lipoyl)lysine <-> CO(2) + [Dihydrolipoyllysine-residue succinyltransferase] S-succinyldihydrolipoyllysine in the intracellular. 2-oxoglutarate:[dihydrolipoyllysine-residue succinyltransferase]-lipoyllysine 2-oxidoreductase (decarboxylating, acceptor-succinylating) (EC 1.2.4.2), encoded by Hden_0791 or Hden_0896 or Hden_1300 or Hden_3225 or Hden_3226 or Hden_3227.
- H(+) + formate <-> CO(2) + H2 in the intracellular. R09094, encoded by Hden_0607 or Hden_2464 or Hden_2465 or Hden_2466 or Hden_2468 or MetaCyc_GIWL_2993_MONOMER.
- NAD(+) + (2R,3S)-3-isopropylmalate(2-) <-> NADH(2-) + CO(2) + 4-methyl-2-oxopentanoate in the intracellular. RXN-13158.c (EC 1.1.1.85), encoded by Hden_3323 or MetaCyc_GIWL_3366_MONOMER.
- 2 H(+) + a [2-oxoglutarate dehydrogenase E2 protein] N6-lipoyl-L-lysine + 2-oxoglutarate <-> a [2-oxoglutarate dehydrogenase E2 protein] N6-S-succinyldihydrolipoyl-L-lysine + CO(2) in the intracellular. MNXR19607_i (EC 1.2.4.2), encoded by MetaCyc_GIWL_3270_MONOMER.
- H(+) + a [2-oxoglutarate dehydrogenase E2 protein] N6-dihydrolipoyl-L-lysine + succinyl-CoA <-> CoA + a [2-oxoglutarate dehydrogenase E2 protein] N6-S-succinyldihydrolipoyl-L-lysine in the intracellular. MNXR63852_i (EC 2.3.1.61), encoded by MetaCyc_GIWL_3270_MONOMER.
- CoA + 2-oxoglutarate + NAD(+) <-> NADH(2-) + CO(2) + succinyl-CoA in the intracellular. MNXR61625_i, encoded by MetaCyc_GIWL_3270_MONOMER.
- H2O + (S)-2,3,4,5-tetrahydrodipicolinate(2-) + succinyl-CoA <-> CoA + L-2-succinylamino-6-oxoheptanedioate(3-) in the intracellular. MNXR64196_i (EC 2.3.1.117), encoded by MetaCyc_GIWL_32_MONOMER.
- H(+) + CoA + succinate(2-) + GTP <-> GDP(2-) + phosphate + succinyl-CoA in the intracellular. MNXR64188_i (EC 6.2.1.4), encoded by MetaCyc_GIWL_3192_MONOMER or MetaCyc_GIWL_3271_MONOMER.
- (R)-methylmalonyl-CoA <-> succinyl-CoA in the intracellular. MNXR62033_i (EC 5.4.99.2), encoded by MetaCyc_GIWL_219_MONOMER or MetaCyc_GIWL_2589_MONOMER or MetaCyc_GIWL_2595_MONOMER.
- H(+) + CoA + N(2)-(3-carboxylatopropionyl)-L-arginine(1-) <-> L-argininium(1+) + succinyl-CoA in the intracellular. MNXR61879_i (EC 2.3.1.109), no gene assigned.
- CoA + 3-oxoadipyl-CoA(5-) <-> acetyl-CoA(4-) + succinyl-CoA in the intracellular. MNXR63213_i (EC 2.3.1.174), encoded by MetaCyc_GIWL_2810_MONOMER.
- H(+) + glycine + succinyl-CoA <-> CoA + CO(2) + 5-aminolevulinate in the intracellular. MNXR61836_i (EC 2.3.1.37), encoded by MetaCyc_GIWL_970_MONOMER.
- precorrin-6B + S-adenosyl-L-methionine <-> precorrin-7: C44H52N4O14 + S-adenosyl-L-homocysteine + CO(2) + 3 H(+) in the intracellular. RXN-13824, encoded by MetaCyc_GIWL_2729_MONOMER.
- H(+) + S-adenosyl-L-homocysteine + precorrin-1(8-) <-> S-adenosyl-L-methionine + uroporphyrinogen III(8-) in the intracellular. S-adenosyl-L-methionine:uroporphyrinogen-III C-methyltransferase (EC 2.1.1.107), encoded by MetaCyc_GIWL_2289_MONOMER.
- H(+) + S-adenosyl-L-homocysteine + 5'-deoxyadenosine + L-methionine zwitterion + an unsulfurated sulfur acceptor + 2-methylthio-N-6-isopentyl adenosine-37 tRNA <-> 2 S-adenosyl-L-methionine + N-6-isopentyl adenosine-37 tRNA + S-sulfanyl-[acceptor] in the intracellular. MNXR49860_i (EC 2.8.1.-), encoded by MetaCyc_GIWL_3282_MONOMER.
- an L-cysteine desulfurase + S-sulfanyl-[acceptor] <-> an [L-cysteine desulfurase]-S-sulfanyl-L-cysteine + a sulfur acceptor in the intracellular. MNXR49618_i, encoded by MetaCyc_GIWL_2392_MONOMER.
- L-cysteine zwitterion + an L-cysteine desulfurase <-> L-alanine zwitterion + an [L-cysteine desulfurase]-S-sulfanyl-L-cysteine in the intracellular. MNXR24160_i (EC 2.8.1.7), encoded by MetaCyc_GIWL_2392_MONOMER.
- AMP + an L-cysteine desulfurase + a thiocarboxy-adenylated-[ThiS-Protein] <-> an [L-cysteine desulfurase]-S-sulfanyl-L-cysteine + a carboxy-adenylated-[ThiS sulfur-carrier protein] in the intracellular. MNXR22265_i, no gene assigned.
- a carboxy-adenylated small subunit of molybdopterin synthase + an [L-cysteine desulfurase]-S-sulfanyl-L-cysteine <-> a thiocarboxylated small subunit of molybdopterin synthase + AMP + an L-cysteine desulfurase in the intracellular. MNXR22178_i (EC 2.8.1.11), no gene assigned.
- 2 a small subunit of molybdopterin synthase + molybdopterin(3-) <-> 2 a thiocarboxylated small subunit of molybdopterin synthase + precursor Z + H2O in the intracellular. MNXR63500_i (EC 2.8.1.12), encoded by MetaCyc_GIWL_2042_MONOMER.
- diphosphate(3-) + precursor Z <-> GTP in the intracellular. MNXR9544_i (EC 4.1.99.18), encoded by MetaCyc_GIWL_2791_MONOMER.
- diphosphate(3-) + a carboxy-adenylated-[ThiS sulfur-carrier protein] <-> a ThiS sulfur-carrier protein + ATP in the intracellular. MNXR24017_i (EC 2.7.7.73), no gene assigned.
- 2-iminoacetate + 1-deoxy-D-xylulose 5-phosphate(2-) + a thiocarboxy-adenylated-[ThiS-Protein] <-> a ThiS sulfur-carrier protein + 2 H2O + (R,Z)- 2-(2-carboxy-4-methylthiazol-5(2H)-ylidene)ethyl phosphate in the intracellular. MNXR24802_i (EC 2.8.1.10), no gene assigned.
- 2 H(+) + 2-Methyl-4-amino-5-hydroxymethylpyrimidine diphosphate + (R,Z)- 2-(2-carboxy-4-methylthiazol-5(2H)-ylidene)ethyl phosphate <-> diphosphate(3-) + CO(2) + thiamine(1+) monophosphate(2-) in the intracellular. MNXR62641_i (EC 2.5.1.3), encoded by MetaCyc_GIWL_2698_MONOMER.
- CO(2) + phosphoenolpyruvate + IDP <-> ITP(3-) + oxaloacetate in the intracellular. MNXR62608_i (EC 4.1.1.32), encoded by MetaCyc_GIWL_3191_MONOMER.
- citrate <-> acetate + oxaloacetate in the intracellular. citrate oxaloacetate-lyase (forming acetate from the pro-S carboxymethyl group of citrate) (EC 4.1.3.6), encoded by Hden_3153 or Hden_3242 or Hden_1904.
- H(+) + thioredoxin + trioxidosulfanidosulfate(1-) + O-acetyl-L-serine zwitterion <-> thioredoxin disulfide + acetate + L-cysteine zwitterion + HSO(3)(-) in the intracellular. O3-acetyl-L-serine:thiosulfate 2-amino-2-carboxyethyltransferase (reducing, L-cysteine-forming) (EC 2.5.1.47, 2.5.1.49, 4.2.99.8), encoded by Hden_3429 or Hden_3512 or Hden_1519.
- acetate + ATP + a [citrate-lyase] (thiol form) <-> diphosphate(3-) + AMP + a [citrate-lyase] (acetyl form) in the intracellular. MNXR20224_i (EC 6.2.1.22), no gene assigned.
- S-acetylphosphopantotheine(2-) + a [citrate-lyase] (thiol form) <-> D-pantetheine 4'-phosphate + a [citrate-lyase] (acetyl form) in the intracellular. MNXR19391_i (EC 2.3.1.49), no gene assigned.
- 6 H2O + a [citrate-lyase] (acetyl form) <-> 6 acetate + a [citrate-lyase] (thiol form) in the intracellular. MNXR20227_i (EC 3.1.2.16), no gene assigned.
- citrate + a [citrate-lyase] (acetyl form) <-> a [citrate-lyase] (citryl form) + acetate in the intracellular. MNXR20229_i (EC 2.8.3.10), no gene assigned.
- oxaloacetate + a [citrate-lyase] (acetyl form) <-> a [citrate-lyase] (citryl form) in the intracellular. MNXR20228_i (EC 4.1.3.34), encoded by MetaCyc_GIWL_3194_MONOMER or MetaCyc_GIWL_3285_MONOMER.
- 2 H(+) + acetate + L-selenocysteine zwitterion <-> H(+) + O-acetyl-L-serine zwitterion + hydrogen selenide in the intracellular. O3-Acetyl-L-serine acetate-lyase (adding hydrogen sulfide) (EC 2.5.1.47), encoded by MetaCyc_GIWL_3558_MONOMER or MetaCyc_GIWL_1538_MONOMER.
- H(+) + NADPH + glutathioselenol(1-) <-> NADP(+) + glutathione + hydrogen selenide in the intracellular. MNXR62703_i, no gene assigned.
- H2O + S-(2-hydroxyacyl)glutathione <-> glutathione + 2-hydroxy carboxylate in the intracellular. S-(2-Hydroxyacyl)glutathione hydrolase (EC 3.1.2.6), encoded by MetaCyc_GIWL_2806_MONOMER.
- glutathione + 4-hydroxynon-2-enal <-> 4-hydroxy-2-nonenal-glutathione conjugate in the intracellular. MNXR63158_i (EC 2.5.1.18), encoded by MetaCyc_GIWL_333_MONOMER or MetaCyc_GIWL_397_MONOMER or MetaCyc_GIWL_656_MONOMER or MetaCyc_GIWL_718_MONOMER or MetaCyc_GIWL_1882_MONOMER or MetaCyc_GIWL_2107_MONOMER or MetaCyc_GIWL_2173_MONOMER.
- glutathione + RX <-> HX + a glutathione-toxin conjugate in the intracellular. MNXR20437_i (EC 2.5.1.18), encoded by MetaCyc_GIWL_333_MONOMER or MetaCyc_GIWL_397_MONOMER or MetaCyc_GIWL_656_MONOMER or MetaCyc_GIWL_718_MONOMER or MetaCyc_GIWL_1882_MONOMER or MetaCyc_GIWL_2107_MONOMER or MetaCyc_GIWL_2173_MONOMER.
- H(+) + 2,4-dinitrophenyl-S-glutathione + Cl(-) <-> 1-chloro-2,4-dinitrobenzene + glutathione in the intracellular. MNXR61974_i (EC 2.5.1.18), encoded by MetaCyc_GIWL_333_MONOMER or MetaCyc_GIWL_397_MONOMER or MetaCyc_GIWL_656_MONOMER or MetaCyc_GIWL_718_MONOMER or MetaCyc_GIWL_1882_MONOMER or MetaCyc_GIWL_2107_MONOMER or MetaCyc_GIWL_2173_MONOMER.
- 2 glutathione + an oxidized glutaredoxin <-> glutathione disulfide(2-) + a reduced glutaredoxin in the intracellular. MNXR20655_i (EC 1.8.4.-), no gene assigned.
- H2O + arsenite(1-) + an oxidized glutaredoxin <-> a reduced glutaredoxin + arsenate(2-) in the intracellular. MNXR24028_i (EC 1.20.4.1), encoded by MetaCyc_GIWL_2375_MONOMER or MetaCyc_GIWL_3287_MONOMER.
- 3 H(+) + selenous acid + AMP + glutathione disulfide(2-) <-> 2 H(+) + adenosine 5'-phosphoselenate + 2 glutathione in the intracellular. MNXR62674_i (EC 1.8.4.9), no gene assigned.
- hypoglycin A + glutathione <-> hypoglycin B + L-cysteinylglycine in the intracellular. MNXR23659_i (EC 2.3.2.2), encoded by MetaCyc_GIWL_2703_MONOMER.
- H(+) + NADPH + selenodiglutathione(2-) <-> H(+) + NADP(+) + glutathione + glutathioselenol(1-) in the intracellular. MNXR62701_i, no gene assigned.
- H(+) + NADPH + precorrin-6A <-> NADP(+) + precorrin-6B in the intracellular. MNXR32099_i (EC 1.3.1.54), encoded by MetaCyc_GIWL_2730_MONOMER.
- H(+) + a trans-Δ3-cis-Δ5-dodecenoyl-[acp] + NADPH <-> a cis-Δ5-dodecenoyl-[acp] + NADP(+) in the intracellular. MNXR24132_i (EC 1.3.1.10), no gene assigned.
- a 3-oxo-cis-Δ7-tetradecenoyl-[acp] + CO(2) + holo-[acyl-carrier protein] <-> a cis-Δ5-dodecenoyl-[acp] + a malonyl-[acp] in the intracellular. MNXR37315_i (EC 2.3.1.41), encoded by MetaCyc_GIWL_560_MONOMER or MetaCyc_GIWL_561_MONOMER or MetaCyc_GIWL_563_MONOMER or MetaCyc_GIWL_564_MONOMER or MetaCyc_GIWL_1360_MONOMER or MetaCyc_GIWL_1728_MONOMER or MetaCyc_GIWL_1855_MONOMER or MetaCyc_GIWL_3552_MONOMER or MetaCyc_GIWL_1310_MONOMER.
- a cis-delta17-C36:1-[acp] + a malonyl-[acp] <-> a cis-delta19-3-oxo-C38:1-[acp] + CO(2) + holo-[acyl-carrier protein] in the intracellular. MNXR64009_i (EC 2.3.1.41), encoded by MetaCyc_GIWL_1310_MONOMER.
- H(+) + a cis-delta19-3-oxo-C38:1-[acp] + NADPH <-> a cis-delta19-3-hydroxyC38:1-[acp] + NADP(+) in the intracellular. MNXR64012_i (EC 1.1.1.100), encoded by MetaCyc_GIWL_1730_MONOMER.
- H(+) + a trans-2-enoyl-[acyl-carrier protein] + NADPH <-> NADP(+) + a 2,3,4-saturated fatty acyl-[acp] in the intracellular. MNXR20331_i (EC 1.3.1.10), no gene assigned.
- H(+) + NADH(2-) + a trans-2-enoyl-[acyl-carrier protein] <-> a 2,3,4-saturated fatty acyl-[acp] + NAD(+) in the intracellular. MNXR20330_i (EC 1.3.1.9), no gene assigned.
- CO(2) + a 3-oxoacyl-[acp] + holo-[acyl-carrier protein] <-> a 2,3,4-saturated fatty acyl-[acp] + a malonyl-[acp] in the intracellular. MNXR36837_i (EC 2.3.1.41), encoded by MetaCyc_GIWL_1310_MONOMER.
- a cis-delta11-3-oxo-C30:1-[acp] + CO(2) + holo-[acyl-carrier protein] <-> a cis-delta9-C28:1-[acp] + a malonyl-[acp] in the intracellular. MNXR64020_i (EC 2.3.1.41), encoded by MetaCyc_GIWL_1310_MONOMER.
- a cis-delta5-C24:1-[acp] + a malonyl-[acp] <-> a cis-delta7-3-oxo-C26:1-[acp] + CO(2) + holo-[acyl-carrier protein] in the intracellular. MNXR64045_i (EC 2.3.1.41), encoded by MetaCyc_GIWL_1310_MONOMER.
- H(+) + a cis-delta7-3-oxo-C26:1-[acp] + NADPH <-> a cis-delta7-3-hydroxyC26:1-[acp] + NADP(+) in the intracellular. MNXR64052_i (EC 1.1.1.100), encoded by MetaCyc_GIWL_1730_MONOMER.
- H(+) + NADPH + an oxidized electron acceptor <-> AH2 + NADP(+) in the intracellular. NADPH:acceptor oxidoreductase (EC 1.6.99.1, 1.6.99.6), encoded by MetaCyc_GIWL_737_MONOMER.
- AH2 + fumarate(2-) <-> succinate(2-) + an oxidized electron acceptor in the intracellular. succinate:acceptor oxidoreductase (EC 1.3.99.1), encoded by Hden_3236 or Hden_3238 or Hden_3239 or Hden_3240 or MetaCyc_GIWL_698_MONOMER.
- H(+) + NADH(2-) + an oxidized electron acceptor <-> AH2 + NAD(+) in the intracellular. NADH:acceptor oxidoreductase (EC 1.6.99.3, 1.6.99.5), encoded by MetaCyc_GIWL_1960_MONOMER or MetaCyc_GIWL_1961_MONOMER or MetaCyc_GIWL_1962_MONOMER or MetaCyc_GIWL_1964_MONOMER or MetaCyc_GIWL_1969_MONOMER or MetaCyc_GIWL_2499_MONOMER or MetaCyc_GIWL_1958_MONOMER.
- 2 H2O + linoleate + an oxidized electron acceptor <-> AH2 + oleate + dioxygen in the intracellular. MNXR58323_i (EC 1.14.19.-, 1.14.19.6), encoded by MetaCyc_GIWL_739_MONOMER or MetaCyc_GIWL_2381_MONOMER or MetaCyc_GIWL_3189_MONOMER.
- pyruvate + AH2 <-> (R)-lactate + an oxidized electron acceptor in the intracellular. (R)-2-hydroxy-acid:acceptor 2-oxidoreductase (EC 1.1.99.6), encoded by MetaCyc_GIWL_613_MONOMER.
- AH2 + (2E)-3-[(3aS,4S,5R,7aS)-5-hydroxy-7a-methyl-1-oxo-octahydro-1H-inden-4-yl]prop-2-enoyl-CoA <-> 5-hydroxy-3-[(3aS,4S,5R,7aS)-7a-methyl-1,5-dioxo-octahydro-1H-inden-4-yl]propanoyl-CoA + an oxidized electron acceptor in the intracellular. MNXR62680_i (EC 1.3.99.-), encoded by MetaCyc_GIWL_215_MONOMER.
- H(+) + NADPH + 3-[(3aS,4S,7aS)-7a-methyl-1,5-dioxo-octahydro-1H-inden-4-yl]propanoyl-CoA <-> 5-hydroxy-3-[(3aS,4S,5R,7aS)-7a-methyl-1,5-dioxo-octahydro-1H-inden-4-yl]propanoyl-CoA + NADP(+) in the intracellular. MNXR22342_i (EC 1.1.1.145), no gene assigned.
- 3 H(+) + NADP(+) + divinyl protochlorophyllide a <-> NADPH + 131-oxo-magnesium-protoporphyrin IX 13-monomethyl ester in the intracellular. MNXR37828_i (EC 1.14.13.-), no gene assigned.
- 3 H(+) + NADP(+) + 131-oxo-magnesium-protoporphyrin IX 13-monomethyl ester <-> NADPH + 131-hydroxy-magnesium-protoporphyrin IX 13-monomethyl ester in the intracellular. MNXR37827_i (EC 1.14.13.-), no gene assigned.
- H2O + NADPH + magnesium-protoporphyrin IX 13-monomethyl ester <-> 3 H(+) + NADP(+) + 131-hydroxy-magnesium-protoporphyrin IX 13-monomethyl ester in the intracellular. MNXR52397_i (EC 1.14.13.-), no gene assigned.
- H(+) + (S)-2-hydroxy-2-ethyl-3-oxobutanoate + NADPH <-> (2R,3R)-2,3-dihydroxy-3-methylpentanoate + NADP(+) in the intracellular. MNXR3146_i (EC 1.1.1.86), encoded by MetaCyc_GIWL_2105_MONOMER.
- H(+) + a cis,cis-delta17,29-3-oxo-C48:2-[acp] + NADPH <-> a cis,cis-delta17,29-3-hydroxyC48:2-[acp] + NADP(+) in the intracellular. MNXR64079_i (EC 1.1.1.100), encoded by MetaCyc_GIWL_1730_MONOMER.
- H(+) + a cis-delta9-3-oxo-C28:1-[acp] + NADPH <-> a cis-delta9-3-hydroxyC28:1-[acp] + NADP(+) in the intracellular. MNXR64035_i (EC 1.1.1.100), encoded by MetaCyc_GIWL_1730_MONOMER.
- H(+) + a cis-delta11-3-oxo-C30:1-[acp] + NADPH <-> a cis-delta11-3-hydroxyC30:1-[acp] + NADP(+) in the intracellular. MNXR64021_i (EC 1.1.1.100), encoded by MetaCyc_GIWL_1730_MONOMER.
- H(+) + NADPH + a 3-oxo-palmitoyl-[acp] <-> an (R)-3-hydroxypalmitoyl-[acp] + NADP(+) in the intracellular. MNXR23882_i (EC 1.1.1.100), encoded by MetaCyc_GIWL_1730_MONOMER.
- H2O + a trans hexadecenoyl-[acp] <-> an (R)-3-hydroxypalmitoyl-[acp] in the intracellular. MNXR20008_i (EC 4.2.1.59), no gene assigned.
- H(+) + a cis-delta21-3-oxo-C40:1-[acp] + NADPH <-> a cis-delta21-3-hydroxyC40:1-[acp] + NADP(+) in the intracellular. MNXR64043_i (EC 1.1.1.100), encoded by MetaCyc_GIWL_1730_MONOMER.
- H(+) + a cis,cis-delta13,25-3-oxo-C44:2-[acp] + NADPH <-> a cis,cis-delta13,25-3-hydroxyC44:2-[acp] + NADP(+) in the intracellular. MNXR64031_i (EC 1.1.1.100), encoded by MetaCyc_GIWL_1730_MONOMER.
- H(+) + a 3-oxo-cis-vaccenoyl-[acp] + NADPH <-> a (R)-3-hydroxy-cis-vaccenoyl-[acp] + NADP(+) in the intracellular. MNXR23892_i (EC 1.1.1.100), encoded by MetaCyc_GIWL_1730_MONOMER.
- a (R)-3-hydroxy-cis-vaccenoyl-[acp] <-> a cis-vaccen-2-enoyl-[acp] + H2O in the intracellular. MNXR23893_i (EC 4.2.1.59), no gene assigned.
- H(+) + a cis-vaccen-2-enoyl-[acp] + NADPH <-> a cis-vaccenoyl-[acp] + NADP(+) in the intracellular. MNXR23894_i, no gene assigned.
- H(+) + cis-vaccenate + holo-[acyl-carrier protein] <-> a cis-vaccenoyl-[acp] + H2O in the intracellular. MNXR37890_i (EC 3.1.2.14), no gene assigned.
- H(+) + a 3-oxo-cis-Δ7-tetradecenoyl-[acp] + NADPH <-> a 3R-hydroxy cis Δ7-tetradecenoyl-[acp] + NADP(+) in the intracellular. MNXR20965_i (EC 1.1.1.100), encoded by MetaCyc_GIWL_1730_MONOMER.
- a 3R-hydroxy cis Δ7-tetradecenoyl-[acp] <-> a trans-Δ3-cis-Δ7-tetradecenoyl-[acp] + H2O in the intracellular. MNXR20966_i (EC 4.2.1.59), no gene assigned.
- H(+) + a trans-Δ3-cis-Δ7-tetradecenoyl-[acp] + NADPH <-> a cis-Δ7-tetradecenoyl-[acp] + NADP(+) in the intracellular. MNXR20967_i (EC 1.3.1.10), no gene assigned.
- a 3-oxo-cis-Δ9-hexadecenoyl-[acp] + CO(2) + holo-[acyl-carrier protein] <-> a cis-Δ7-tetradecenoyl-[acp] + a malonyl-[acp] in the intracellular. MNXR37316_i (EC 2.3.1.41), encoded by MetaCyc_GIWL_560_MONOMER or MetaCyc_GIWL_561_MONOMER or MetaCyc_GIWL_563_MONOMER or MetaCyc_GIWL_564_MONOMER or MetaCyc_GIWL_1360_MONOMER or MetaCyc_GIWL_1728_MONOMER or MetaCyc_GIWL_1855_MONOMER or MetaCyc_GIWL_3552_MONOMER.
- CO(2) + a 3-oxo-palmitoyl-[acp] + holo-[acyl-carrier protein] <-> a myristoyl-[acp] + a malonyl-[acp] in the intracellular. MNXR37885_i (EC 2.3.1.41), encoded by MetaCyc_GIWL_1310_MONOMER.
- (KDO)2-(palmitoleoyl-myristoyl)-lipid A + holo-[acyl-carrier protein] <-> a myristoyl-[acp] + (KDO)2-(palmitoleoyl)-lipid IVA in the intracellular. MNXR37202_i (EC 2.3.1.-), no gene assigned.
- holo-[acyl-carrier protein] + Kdo2-lipid A(6-) <-> (KDO)2-(lauroyl)-lipid IVA + a myristoyl-[acp] in the intracellular. MNXR37201_i (EC 2.3.1.-), encoded by MetaCyc_GIWL_1687_MONOMER.
- H(+) + a myristoyl-[acp] + malonyl-CoA <-> CoA + CO(2) + a 3-oxo-palmitoyl-[acp] in the intracellular. MNXR63797_i (EC 2.3.1.41), encoded by MetaCyc_GIWL_560_MONOMER or MetaCyc_GIWL_561_MONOMER or MetaCyc_GIWL_563_MONOMER or MetaCyc_GIWL_564_MONOMER or MetaCyc_GIWL_1360_MONOMER or MetaCyc_GIWL_1728_MONOMER or MetaCyc_GIWL_1855_MONOMER or MetaCyc_GIWL_3552_MONOMER or MetaCyc_GIWL_1310_MONOMER.
- H(+) + 2-oxoglutarate <-> CO(2) + 4-oxobutanoate in the intracellular. 2-Oxoglutarate carboxy-lyase (EC 4.1.1.71), encoded by MetaCyc_GIWL_2109_MONOMER.
- glycine + a [glycine-cleavage complex H protein] N6-lipoyl-L-lysine <-> a [glycine-cleavage complex H protein] N6-aminomethyldihydrolipoyl-L-lysine + CO(2) in the intracellular. MNXR20389_i (EC 1.4.4.2), no gene assigned.
- a [glycine-cleavage complex H protein] N6-aminomethyldihydrolipoyl-L-lysine + (6S)-5,6,7,8-tetrahydrofolate <-> a [glycine-cleavage complex H protein] N6-dihydrolipoyl-L-lysine + NH4(+) + (6R)-5,10-methylenetetrahydrofolate in the intracellular. MNXR20390_i (EC 2.1.2.10), no gene assigned.
- H(+) + NADH(2-) + a [glycine-cleavage complex H protein] N6-lipoyl-L-lysine <-> a [glycine-cleavage complex H protein] N6-dihydrolipoyl-L-lysine + NAD(+) in the intracellular. MNXR23378_i (EC 1.8.1.4), encoded by MetaCyc_GIWL_798_MONOMER or MetaCyc_GIWL_905_MONOMER or MetaCyc_GIWL_1319_MONOMER or MetaCyc_GIWL_3268_MONOMER.
- 2 H(+) + NADH(2-) + sirohydrochlorin <-> H(+) + precorrin-2(7-) + NAD(+) in the intracellular. MNXR61936_i (EC 1.3.1.76), encoded by MetaCyc_GIWL_2289_MONOMER.
- S-adenosyl-L-homocysteine + precorrin-2(7-) <-> S-adenosyl-L-methionine + precorrin-1(8-) in the intracellular. MNXR6043_i (EC 2.1.1.107), encoded by MetaCyc_GIWL_705_MONOMER.
- 2 H(+) + an epoxyqueuosine34 in tRNA + adenine + L-methionine zwitterion <-> a 7-aminomethyl-7-deazaguanosine34 in tRNA + S-adenosyl-L-methionine in the intracellular. MNXR24120_i (EC 2.4.99.17), encoded by MetaCyc_GIWL_2199_MONOMER.
- 7-ammoniomethyl-7-deazaguanine + a guanine34 in tRNA <-> a 7-aminomethyl-7-deazaguanosine34 in tRNA + guanine in the intracellular. MNXR63854_i (EC 2.4.2.29), encoded by MetaCyc_GIWL_2198_MONOMER.
- H(+) + queuine + a guanine34 in tRNA <-> guanine + queuosine at position 34 of a tRNA in the intracellular. MNXR62085_i (EC 2.4.2.29), encoded by MetaCyc_GIWL_2198_MONOMER.
- an epoxyqueuosine34 in tRNA <-> queuosine at position 34 of a tRNA in the intracellular. MNXR49556_i, encoded by MetaCyc_GIWL_396_MONOMER.
- H2O + guanosine <-> aldehydo-D-ribose + guanine in the intracellular. MNXR24172_i (EC 3.2.2.1), no gene assigned.
- H(+) + ribose-1-arsenate + dihydrolipoate <-> lipoate + aldehydo-D-ribose + arsenite(1-) in the intracellular. MNXR22786_i, encoded by MetaCyc_GIWL_2375_MONOMER or MetaCyc_GIWL_3287_MONOMER.
- H2O + cytidine <-> aldehydo-D-ribose + cytosine in the intracellular. MNXR5507_i (EC 3.2.2.-), no gene assigned.
- beta-D-ribose <-> aldehydo-D-ribose in the intracellular. MNXR24255_i, no gene assigned.
- H2O + uridine <-> uracil + aldehydo-D-ribose in the intracellular. MNXR6175_i (EC 3.2.2.3), no gene assigned.
- H2O + adenosine <-> adenine + aldehydo-D-ribose in the intracellular. MNXR20082_i (EC 3.2.2.7), no gene assigned.
- S-adenosyl-L-homocysteine + malonyl-CoA methyl ester <-> S-adenosyl-L-methionine + malonyl-CoA in the intracellular. MNXR62389_i (EC 2.1.1.197), no gene assigned.
- H(+) + malonyl-CoA <-> CO(2) + acetyl-CoA(4-) in the intracellular. MNXR62018_i (EC 4.1.1.9), encoded by MetaCyc_GIWL_1664_MONOMER.
- 3 H(+) + acetyl-CoA(4-) + 3-hydroxyadipyl-CoA <-> CoA + 2-[(1R,6S)-1,6-dihydroxycyclohexa-2,4-dien-1-yl]acetyl-coA + 2 H2O in the intracellular. MNXR55229_i, encoded by MetaCyc_GIWL_967_MONOMER or MetaCyc_GIWL_1411_MONOMER or MetaCyc_GIWL_1817_MONOMER or MetaCyc_GIWL_2008_MONOMER.